2702.107 (emmamglass/Gardnerella_Pangenome): Alanine, aspartate and glutamate metabolism
Organism: Gardnerella vaginalis
10 reactions and 13 genes.
The model file names no subsystems; reactions are grouped by the subsystem or pathway that their identifiers have in BiGG, VMH, KEGG or MetaCyc, so a group may be only a fragment of its pathway.
Identifiers like gvg:HMPREF0421_20588 are KEGG genes, often of other species, which seem to stand in for this genome's matching genes.

1. ARGSS (rxn27717_c), EC 6.3.4.5
   ATP + L-Aspartate + Citrulline → PPi + AMP + 2 H+ + L-Argininosuccinate  (cytosol)
   Genes: gvg:HMPREF0421_20588

2. 2-(Nomega-L-arginino)succinate arginine-lyase (fumarate-forming) (rxn27716_c), EC 4.3.2.1
   L-Argininosuccinate ⇌ L-Arginine + Fumarate  (cytosol)
   Genes: gvh:HMPREF9231_0962

3. L-Aspartate:ammonia ligase (AMP-forming) (rxn00340_c), EC 6.3.1.1, 6.3.5.4
   ATP + NH3 + L-Aspartate → PPi + AMP + 2 H+ + L-Asparagine  (cytosol)

4. GOGAT (rxn27889_c), EC 1.4.1.13
   NADP + 2 L-Glutamate ⇌ 2-Oxoglutarate + L-Glutamine + NADPH + H+  (cytosol)
   Genes: pho:PH0876 or dps:DP0632

5. Glutamate Dehydrogenase 2 (rxn27887_c), EC 1.4.1.3, 1.4.1.4
   H2O + NADP + L-Glutamate ⇌ NADPH + NH3 + 2-Oxoglutarate + H+  (cytosol)
   Genes: pho:PH0876 or dps:DP0632

6. 2-oxoglutarate-glutamate aminotransferase (rxn30355_c), EC 2.6.1.1
   2-Oxoglutarate + L-Aspartate ⇌ L-Glutamate + Oxaloacetate  (cytosol)
   Genes: gvh:HMPREF9231_1230

7. Glutamate-Ammonia Ligase (rxn19836_c), EC 6.3.1.2
   ATP + NH3 + L-Glutamate → ADP + Phosphate + L-Glutamine + H+  (cytosol)
   Genes: gvg:HMPREF0421_20521 or gvg:HMPREF0421_20432

8. Glucosamine--Fructose-6-Phosphate Aminotransferase (Isomerizing) (rxn32371_c), EC 2.6.1.16
   L-Glutamine + D-fructose-6-phosphate ⇌ L-Glutamate + D-Glucosamine phosphate  (cytosol)
   Genes: gvh:HMPREF9231_0647

9. ALT (rxn38029_c), EC 2.6.1.2
   2-Oxoglutarate + L-Alanine ⇌ Pyruvate + L-Glutamate  (cytosol)
   Genes: gvh:HMPREF9231_0108 or gvg:HMPREF0421_20798

10. GLUN (rxn30680_c), EC 3.5.1.2, 3.5.1.38, 6.3.5.4
   H2O + L-Glutamine → NH3 + L-Glutamate  (cytosol)
   Genes: gvh:HMPREF9231_0806 or gvg:HMPREF0421_20757 or haxi:HAALTHF_04080n